A KEGG organism pathway
Organism: Cryobacterium sp. LW097 (Prokaryotes > Bacteria > Actinomycetota > Cryobacterium)
Derived from the reference map by orthology, which does not show that the pathway is active here.

## Reaction sequence 1
1. GTP => 2,5-Diamino-6-(5-phospho-D-ribosylamino)pyrimidin-4(3H)-one. GTP + 4 H2O <=> Formate + 2,5-Diamino-6-(5-phospho-D-ribosylamino)pyrimidin-4(3H)-one + 2 Orthophosphate (R00425, EC 3.5.4.25). Catalysed by 3,4-dihydroxy 2-butanone 4-phosphate synthase / GTP cyclohydrolase II: B7495_02780.
2. 2,5-Diamino-6-(5-phospho-D-ribosylamino)pyrimidin-4(3H)-one => 5-Amino-6-(5'-phosphoribosylamino)uracil. 2,5-Diamino-6-(5-phospho-D-ribosylamino)pyrimidin-4(3H)-one + H2O <=> 5-Amino-6-(5'-phosphoribosylamino)uracil + Ammonia (R03459, EC 3.5.4.26). Catalysed by diaminohydroxyphosphoribosylaminopyrimidine deaminase / 5-amino-6-(5-phosphoribosylamino)uracil reductase: ribD (B7495_02790).
3. 5-Amino-6-(5'-phosphoribosylamino)uracil => 5-Amino-6-(5'-phospho-D-ribitylamino)uracil. 5-Amino-6-(5'-phospho-D-ribitylamino)uracil + NADP+ <=> 5-Amino-6-(5'-phosphoribosylamino)uracil + NADPH + H+ (R03458, EC 1.1.1.193). Catalysed by diaminohydroxyphosphoribosylaminopyrimidine deaminase / 5-amino-6-(5-phosphoribosylamino)uracil reductase: ribD.
4. 5-Amino-6-(5'-phospho-D-ribitylamino)uracil => 5-Amino-6-(1-D-ribitylamino)uracil. 5-Amino-6-(5'-phospho-D-ribitylamino)uracil + H2O <=> 5-Amino-6-(1-D-ribitylamino)uracil + Orthophosphate (R07280, EC 3.1.3.104). Catalysed by 5-amino-6-(5-phospho-D-ribitylamino)uracil phosphatase: B7495_00820.
5. New starting compound: D-Ribulose 5-phosphate => L-3,4-Dihydroxybutan-2-one 4-phosphate. D-Ribulose 5-phosphate <=> L-3,4-Dihydroxybutan-2-one 4-phosphate + Formate (R07281, EC 4.1.99.12). Catalysed by 3,4-dihydroxy 2-butanone 4-phosphate synthase / GTP cyclohydrolase II: B7495_02780.
6. 5-Amino-6-(1-D-ribitylamino)uracil + L-3,4-Dihydroxybutan-2-one 4-phosphate => 6,7-Dimethyl-8-(D-ribityl)lumazine. 5-Amino-6-(1-D-ribitylamino)uracil + L-3,4-Dihydroxybutan-2-one 4-phosphate <=> 6,7-Dimethyl-8-(D-ribityl)lumazine + 2 H2O + Orthophosphate (R04457, EC 2.5.1.78). Catalysed by 6,7-dimethyl-8-ribityllumazine synthase: B7495_02775.
7. 6,7-Dimethyl-8-(D-ribityl)lumazine => Riboflavin. 2 6,7-Dimethyl-8-(D-ribityl)lumazine <=> Riboflavin + 5-Amino-6-(1-D-ribitylamino)uracil (R00066, EC 2.5.1.9). Catalysed by riboflavin synthase: B7495_02785.
8. Riboflavin => FMN. ATP + Riboflavin <=> ADP + FMN (R00549, EC 2.7.1.26). Catalysed by riboflavin kinase / FMN adenylyltransferase: ribF (B7495_04455).
9. FMN => FAD. ATP + FMN <=> Diphosphate + FAD (R00161, EC 2.7.7.2). Catalysed by riboflavin kinase / FMN adenylyltransferase: ribF.

## Reaction sequence 2
1. UMP <=> UDP. ATP + UMP <=> ADP + UDP (R00158, EC 2.7.4.22). Catalysed by uridylate kinase: B7495_10135.
2. UDP <=> UTP. ATP + UDP <=> ADP + UTP (R00156, EC 2.7.4.6). Catalysed by nucleoside-diphosphate kinase: B7495_09635.
3. UTP => CTP. ATP + UTP + Ammonia <=> ADP + Orthophosphate + CTP (R00571, EC 6.3.4.2). Catalysed by CTP synthase: B7495_05940. Alternatively: ATP + UTP + L-Glutamine + H2O <=> ADP + Orthophosphate + CTP + L-Glutamate (R00573, EC 6.3.4.2). Catalysed by CTP synthase: B7495_05940.
4. CTP <=> CDP. ATP + CDP <=> ADP + CTP (R00570, EC 2.7.4.6). Catalysed by nucleoside-diphosphate kinase: B7495_09635.

## Reaction sequence 3
1. L-Aspartate => Iminoaspartate. L-Aspartate + Oxygen <=> Iminoaspartate + Hydrogen peroxide (R00481, EC 1.4.3.16). Catalysed by L-aspartate oxidase: nadB (B7495_04535).
2. Iminoaspartate => Quinolinate. Quinolinate + 2 H2O + Orthophosphate <=> Iminoaspartate + Glycerone phosphate (R04292, EC 2.5.1.72). Catalysed by quinolinate synthase: B7495_04540.
3. Quinolinate => Nicotinate D-ribonucleotide. Nicotinate D-ribonucleotide + Diphosphate + CO2 <=> Quinolinate + 5-Phospho-alpha-D-ribose 1-diphosphate (R03348, EC 2.4.2.19). Catalysed by nicotinate-nucleotide pyrophosphorylase (carboxylating): B7495_04530.
4. Nicotinate D-ribonucleotide => Deamino-NAD+. ATP + Nicotinate D-ribonucleotide <=> Diphosphate + Deamino-NAD+ (R03005, EC 2.7.7.18). Catalysed by nicotinate-nucleotide adenylyltransferase: B7495_09570.
5. Deamino-NAD+ => NAD+. ATP + Deamino-NAD+ + Ammonia <=> AMP + Diphosphate + NAD+ (R00189, EC 6.3.1.5). Catalysed by NAD+ synthase: B7495_09905.

## Reaction sequence 4
1. L-Valine <=> 3-Methyl-2-oxobutanoic acid. L-Valine + 2-Oxoglutarate <=> 3-Methyl-2-oxobutanoic acid + L-Glutamate (R01214, EC 2.6.1.42). Catalysed by branched-chain amino acid aminotransferase: B7495_11270.
2. 3-Methyl-2-oxobutanoic acid => 2-Dehydropantoate. 5,10-Methylenetetrahydrofolate + 3-Methyl-2-oxobutanoic acid + H2O <=> Tetrahydrofolate + 2-Dehydropantoate (R01226, EC 2.1.2.11). Catalysed by 3-methyl-2-oxobutanoate hydroxymethyltransferase: panB (B7495_08270).
3. 2-Dehydropantoate => (R)-Pantoate. (R)-Pantoate + NADP+ <=> 2-Dehydropantoate + NADPH + H+ (R02472, EC 1.1.1.169). Catalysed by 2-dehydropantoate 2-reductase: B7495_04425, B7495_08015.
4. New starting compound: L-Aspartate => beta-Alanine. L-Aspartate <=> beta-Alanine + CO2 (R00489, EC 4.1.1.11). Catalysed by aspartate 1-decarboxylase: B7495_00340.
5. (R)-Pantoate + beta-Alanine => Pantothenate. ATP + (R)-Pantoate + beta-Alanine <=> AMP + Diphosphate + Pantothenate (R02473, EC 6.3.2.1). Catalysed by pantoate--beta-alanine ligase: B7495_15120.

## Reaction sequence 5
1. Pantothenate => D-4'-Phosphopantothenate. ATP + Pantothenate <=> ADP + D-4'-Phosphopantothenate (R03018, EC 2.7.1.33). Catalysed by type I pantothenate kinase: B7495_14140.
2. D-4'-Phosphopantothenate => (R)-4'-Phosphopantothenoyl-L-cysteine. CTP + D-4'-Phosphopantothenate + L-Cysteine <=> CMP + Diphosphate + (R)-4'-Phosphopantothenoyl-L-cysteine (R04231, EC 6.3.2.5). Catalysed by phosphopantothenoylcysteine decarboxylase / phosphopantothenate---cysteine ligase: B7495_09015.
3. (R)-4'-Phosphopantothenoyl-L-cysteine => Pantetheine 4'-phosphate. (R)-4'-Phosphopantothenoyl-L-cysteine <=> Pantetheine 4'-phosphate + CO2 (R03269, EC 4.1.1.36). Catalysed by phosphopantothenoylcysteine decarboxylase / phosphopantothenate---cysteine ligase: B7495_09015.
4. Pantetheine 4'-phosphate => Dephospho-CoA. ATP + Pantetheine 4'-phosphate <=> Diphosphate + Dephospho-CoA (R03035, EC 2.7.7.3). Catalysed by pantetheine-phosphate adenylyltransferase: B7495_10390.
5. Dephospho-CoA => CoA. ATP + Dephospho-CoA <=> ADP + CoA (R00130, EC 2.7.1.24). Catalysed by dephospho-CoA kinase: B7495_08880.

## Reaction sequence 6
1. IMP => N6-(1,2-Dicarboxyethyl)-AMP. GTP + IMP + L-Aspartate <=> GDP + Orthophosphate + N6-(1,2-Dicarboxyethyl)-AMP (R01135, EC 6.3.4.4). Catalysed by adenylosuccinate synthase: B7495_15685.
2. N6-(1,2-Dicarboxyethyl)-AMP => AMP. N6-(1,2-Dicarboxyethyl)-AMP <=> Fumarate + AMP (R01083, EC 4.3.2.2). Catalysed by adenylosuccinate lyase: B7495_17680.
3. AMP => ADP. ATP + AMP <=> 2 ADP (R00127, EC 2.7.4.3). Catalysed by adenylate kinase: B7495_14265.
4. ADP => ATP. ATP + NDP <=> ADP + Nucleoside triphosphate (R00331, EC 2.7.4.6). Catalysed by nucleoside-diphosphate kinase: B7495_09635.

## Reaction sequence 7 (genes listed for only part of it)
1. Octanoyl-[acp] => [Lipoyl-carrier protein E2]-N6-octanoyl-L-lysine. Reaction R12427. No gene is listed for this step.
2. [Lipoyl-carrier protein E2]-N6-octanoyl-L-lysine => Enzyme N6-(dihydrolipoyl)lysine. [Lipoyl-carrier protein E2]-N6-octanoyl-L-lysine + [Fe-S] cluster scaffold protein carrying a [4Fe-4S]2+ cluster + 2 S-Adenosyl-L-methionine + 2 Reduced [2Fe-2S] ferredoxin + 8 H+ <=> Enzyme N6-(dihydrolipoyl)lysine + [Fe-S] cluster scaffold protein + 2 Hydrogen sulfide + 4 Fe2+ + 2 L-Methionine + 2 5'-Deoxyadenosine + 2 Oxidized [2Fe-2S] ferredoxin (R12423, EC 2.8.1.8). Catalysed by lipoyl synthase: lipA (B7495_08300).
3. From the substrate of step 1: Octanoyl-[acp] => [Glycine cleavage system H]-N6-octanoyl-L-lysine. Reaction R12428. No gene is listed for this step.
4. [Glycine cleavage system H]-N6-octanoyl-L-lysine => Dihydrolipoylprotein. [Glycine cleavage system H]-N6-octanoyl-L-lysine + [Fe-S] cluster scaffold protein carrying a [4Fe-4S]2+ cluster + 2 S-Adenosyl-L-methionine + 2 Reduced [2Fe-2S] ferredoxin + 8 H+ <=> Dihydrolipoylprotein + [Fe-S] cluster scaffold protein + 2 Hydrogen sulfide + 4 Fe2+ + 2 L-Methionine + 2 5'-Deoxyadenosine + 2 Oxidized [2Fe-2S] ferredoxin (R12424, EC 2.8.1.8). Catalysed by lipoyl synthase: lipA.

## Reaction sequence 8 (genes listed for only part of it)
1. L-Glutamate => L-Glutamyl-tRNA(Glu). tRNA(Glu) + L-Glutamate + ATP <=> L-Glutamyl-tRNA(Glu) + Diphosphate + AMP (R05578, EC 6.1.1.17). Catalysed by glutamyl-tRNA synthetase: B7495_11230.
2. L-Glutamyl-tRNA(Glu) => (S)-4-Amino-5-oxopentanoate. L-Glutamyl-tRNA(Glu) + NADPH + H+ <=> (S)-4-Amino-5-oxopentanoate + tRNA(Glu) + NADP+ (R04109, EC 1.2.1.70). Catalysed by glutamyl-tRNA reductase: B7495_00475.
3. (S)-4-Amino-5-oxopentanoate => 5-Aminolevulinate. 5-Aminolevulinate <=> (S)-4-Amino-5-oxopentanoate (R02272, EC 5.4.3.8). Catalysed by glutamate-1-semialdehyde 2,1-aminomutase: hemL (B7495_00540).
4. 5-Aminolevulinate => Porphobilinogen. 2 5-Aminolevulinate <=> Porphobilinogen + 2 H2O (R00036, EC 4.2.1.24). Catalysed by porphobilinogen synthase: B7495_00535.
5. Porphobilinogen => Hydroxymethylbilane. 4 Porphobilinogen + H2O <=> Hydroxymethylbilane + 4 Ammonia (R00084, EC 2.5.1.61). Catalysed by hydroxymethylbilane synthase: B7495_00515.
6. Hydroxymethylbilane => Uroporphyrinogen III. Hydroxymethylbilane <=> Uroporphyrinogen III + H2O (R03165, EC 4.2.1.75). Catalysed by uroporphyrinogen-III synthase: B7495_00520, B7495_05380.
7. Uroporphyrinogen III => Coproporphyrinogen III. Uroporphyrinogen III <=> Coproporphyrinogen III + 4 CO2 (R03197, EC 4.1.1.37). Catalysed by uroporphyrinogen decarboxylase: B7495_00480.
8. Coproporphyrinogen III => Protoporphyrinogen IX. Reaction R03220 or R06895. No gene is listed for this step.
9. Protoporphyrinogen IX => Protoporphyrin. Protoporphyrinogen IX + 3 Oxygen <=> Protoporphyrin + 3 Hydrogen peroxide (R03222, EC 1.3.3.4). Catalysed by protoporphyrinogen/coproporphyrinogen III oxidase: hemG (B7495_00485). Alternatively: Protoporphyrinogen IX + 3 Quinone <=> Protoporphyrin + 3 Hydroquinone (R09489, EC 1.3.5.3). Catalysed by menaquinone-dependent protoporphyrinogen oxidase: B7495_10405.
10. Protoporphyrin => Heme. Protoporphyrin + Fe2+ <=> Heme + 2 H+ (R00310, EC 4.98.1.1). Catalysed by protoporphyrin/coproporphyrin ferrochelatase: B7495_00510.

## Reaction sequence 9 (genes listed for only part of it)
1. L-Glutamyl-tRNA(Glu) => (S)-4-Amino-5-oxopentanoate. Reaction R04109 (B7495_00475), as in step 2 of reaction sequence 8.
2. (S)-4-Amino-5-oxopentanoate => 5-Aminolevulinate. Reaction R02272 (hemL), as in step 3 of reaction sequence 8.
3. 5-Aminolevulinate => Porphobilinogen. Reaction R00036 (B7495_00535), as in step 4 of reaction sequence 8.
4. Porphobilinogen => Hydroxymethylbilane. Reaction R00084 (B7495_00515), as in step 5 of reaction sequence 8.
5. Hydroxymethylbilane => Uroporphyrinogen III. Reaction R03165 (B7495_00520, B7495_05380), as in step 6 of reaction sequence 8.
6. Uroporphyrinogen III => Coproporphyrinogen III. Reaction R03197 (B7495_00480), as in step 7 of reaction sequence 8.
7. Coproporphyrinogen III => Coproporphyrin III. Coproporphyrinogen III + 3 Oxygen <=> Coproporphyrin III + 3 Hydrogen peroxide (R04178, EC 1.3.3.15). Catalysed by protoporphyrinogen/coproporphyrinogen III oxidase: hemG.
8. Coproporphyrin III => Fe-coproporphyrin III. Fe-coproporphyrin III + 2 H+ <=> Coproporphyrin III + Fe2+ (R11329, EC 4.99.1.9). Catalysed by protoporphyrin/coproporphyrin ferrochelatase: B7495_00510.
9. Fe-coproporphyrin III => Heme. Reaction R11522. No gene is listed for this step.

## Reaction sequence 10
1. L-Glutamine => Carbamoyl phosphate. 2 ATP + L-Glutamine + HCO3- + H2O <=> 2 ADP + Orthophosphate + L-Glutamate + Carbamoyl phosphate (R00575, EC 6.3.5.5). Catalysed by carbamoyl-phosphate synthase large subunit: carB (B7495_09035); carbamoyl-phosphate synthase small subunit: B7495_09040.
2. Carbamoyl phosphate => N-Carbamoyl-L-aspartate. Carbamoyl phosphate + L-Aspartate <=> Orthophosphate + N-Carbamoyl-L-aspartate (R01397, EC 2.1.3.2). Catalysed by aspartate carbamoyltransferase catalytic subunit: B7495_09055.
3. N-Carbamoyl-L-aspartate => (S)-Dihydroorotate. (S)-Dihydroorotate + H2O <=> N-Carbamoyl-L-aspartate (R01993, EC 3.5.2.3). Catalysed by dihydroorotase: B7495_09050.
4. (S)-Dihydroorotate => Orotate. (S)-Dihydroorotate + Quinone <=> Orotate + Hydroquinone (R01868, EC 1.3.5.2). Catalysed by dihydroorotate dehydrogenase: B7495_07795. Alternatively: (S)-Dihydroorotate + NAD+ <=> Orotate + H+ + NADH (R01869, EC 1.3.1.14). Catalysed by dihydroorotate dehydrogenase electron transfer subunit: B7495_05550.
5. Orotate + 5-Phospho-alpha-D-ribose 1-diphosphate => Orotidine 5'-phosphate. Orotidine 5'-phosphate + Diphosphate <=> Orotate + 5-Phospho-alpha-D-ribose 1-diphosphate (R01870, EC 2.4.2.10). Catalysed by orotate phosphoribosyltransferase: B7495_15810.
6. Orotidine 5'-phosphate => UMP. Orotidine 5'-phosphate <=> UMP + CO2 (R00965, EC 4.1.1.23). Catalysed by orotidine-5'-phosphate decarboxylase: pyrF (B7495_09030).

## Reaction sequence 11 (genes listed for only part of it)
1. Chorismate <=> Isochorismate (R01717, EC 5.4.4.2). Catalysed by menaquinone-specific isochorismate synthase: B7495_01220.
2. Isochorismate => 2-Succinyl-5-enolpyruvyl-6-hydroxy-3-cyclohexene-1-carboxylate. Isochorismate + 2-Oxoglutarate <=> 2-Succinyl-5-enolpyruvyl-6-hydroxy-3-cyclohexene-1-carboxylate + CO2 (R08165, EC 2.2.1.9). Catalysed by 2-succinyl-5-enolpyruvyl-6-hydroxy-3-cyclohexene-1-carboxylate synthase: menD (B7495_01210).
3. 2-Succinyl-5-enolpyruvyl-6-hydroxy-3-cyclohexene-1-carboxylate => (1R,6R)-6-Hydroxy-2-succinylcyclohexa-2,4-diene-1-carboxylate. Reaction R08166. No gene is listed for this step.
4. (1R,6R)-6-Hydroxy-2-succinylcyclohexa-2,4-diene-1-carboxylate => 2-Succinylbenzoate. 2-Succinylbenzoate + H2O <=> (1R,6R)-6-Hydroxy-2-succinylcyclohexa-2,4-diene-1-carboxylate (R04031, EC 4.2.1.113). Catalysed by o-succinylbenzoate synthase: B7495_01160, menC (B7495_12070).
5. 2-Succinylbenzoate => 2-Succinylbenzoyl-CoA. ATP + 2-Succinylbenzoate + CoA <=> AMP + Diphosphate + 2-Succinylbenzoyl-CoA (R04030, EC 6.2.1.26). Catalysed by o-succinylbenzoate---CoA ligase: B7495_01190.
6. 2-Succinylbenzoyl-CoA => 1,4-Dihydroxy-2-naphthoyl-CoA. 2-Succinylbenzoyl-CoA <=> 1,4-Dihydroxy-2-naphthoyl-CoA + H2O (R07263, EC 4.1.3.36). Catalysed by naphthoate synthase: B7495_01185.
7. 1,4-Dihydroxy-2-naphthoyl-CoA => 1,4-Dihydroxy-2-naphthoate. Reaction R07262. No gene is listed for this step.
8. 1,4-Dihydroxy-2-naphthoate + all-trans-Polyprenyl diphosphate => Demethylmenaquinol. all-trans-Polyprenyl diphosphate + 1,4-Dihydroxy-2-naphthoate <=> Demethylmenaquinol + Diphosphate + CO2 (R10757, EC 2.5.1.74). Catalysed by 1,4-dihydroxy-2-naphthoate polyprenyltransferase: B7495_01195.
9. Demethylmenaquinol => Menaquinol. Demethylmenaquinol + S-Adenosyl-L-methionine <=> Menaquinol + S-Adenosyl-L-homocysteine (R09736, EC 2.1.1.163). Catalysed by demethylmenaquinone methyltransferase / 2-methoxy-6-polyprenyl-1,4-benzoquinol methylase: B7495_01225.

## Reaction sequence 12 (genes listed for only part of it)
1. GTP => 2,5-Diamino-6-(5-phospho-D-ribosylamino)pyrimidin-4(3H)-one. Reaction R00425 (B7495_02780), as in step 1 of reaction sequence 1.
2. 2,5-Diamino-6-(5-phospho-D-ribosylamino)pyrimidin-4(3H)-one => Dihydroneopterin phosphate. Reaction R11072. No gene is listed for this step.
3. Dihydroneopterin phosphate => 7,8-Dihydroneopterin. Reaction R04621. No gene is listed for this step.
4. 7,8-Dihydroneopterin => 6-(Hydroxymethyl)-7,8-dihydropterin. 7,8-Dihydroneopterin <=> Glycolaldehyde + 6-(Hydroxymethyl)-7,8-dihydropterin (R03504, EC 4.1.2.25). Catalysed by 7,8-dihydroneopterin aldolase/epimerase/oxygenase: folB (B7495_15150).
5. 6-(Hydroxymethyl)-7,8-dihydropterin => 6-Hydroxymethyl-7,8-dihydropterin diphosphate. ATP + 6-(Hydroxymethyl)-7,8-dihydropterin <=> AMP + 6-Hydroxymethyl-7,8-dihydropterin diphosphate (R03503, EC 2.7.6.3). Catalysed by 2-amino-4-hydroxy-6-hydroxymethyldihydropteridine diphosphokinase: folK (B7495_15145).
6. From the product of step 4: 6-(Hydroxymethyl)-7,8-dihydropterin => Dihydropteroate. 6-(Hydroxymethyl)-7,8-dihydropterin + 4-Aminobenzoate <=> Dihydropteroate + H2O (R03066, EC 2.5.1.15). Catalysed by dihydropteroate synthase: folP (B7495_15155).
7. From the product of step 5: 6-Hydroxymethyl-7,8-dihydropterin diphosphate => Dihydropteroate. 6-Hydroxymethyl-7,8-dihydropterin diphosphate + 4-Aminobenzoate <=> Diphosphate + Dihydropteroate (R03067, EC 2.5.1.15). Catalysed by dihydropteroate synthase: folP.
8. Dihydropteroate => Dihydrofolate. ATP + Dihydropteroate + L-Glutamate <=> ADP + Orthophosphate + Dihydrofolate (R02237, EC 6.3.2.12, 6.3.2.17). Catalysed by dihydrofolate synthase / folylpolyglutamate synthase: B7495_09645.
9. Dihydrofolate <=> Tetrahydrofolate. Tetrahydrofolate + NAD+ <=> Dihydrofolate + NADH + H+ (R00936, EC 1.5.1.3). Catalysed by dihydrofolate reductase: B7495_06800. Alternatively: Tetrahydrofolate + NADP+ <=> Dihydrofolate + NADPH + H+ (R00939, EC 1.5.1.3). Catalysed by dihydrofolate reductase: B7495_06800.

## Reaction sequence 13 (genes listed for only part of it)
1. GTP => (8S)-3',8-Cyclo-7,8-dihydroguanosine 5'-triphosphate. GTP + S-Adenosyl-L-methionine + Reduced acceptor <=> (8S)-3',8-Cyclo-7,8-dihydroguanosine 5'-triphosphate + 5'-Deoxyadenosine + L-Methionine + Acceptor (R09394, EC 4.1.99.22). Catalysed by GTP 3',8-cyclase: moaA (B7495_16030).
2. (8S)-3',8-Cyclo-7,8-dihydroguanosine 5'-triphosphate => Precursor Z. (8S)-3',8-Cyclo-7,8-dihydroguanosine 5'-triphosphate + H2O <=> Precursor Z + Diphosphate (R11372, EC 4.6.1.17). Catalysed by cyclic pyranopterin monophosphate synthase: moaC (B7495_07175).
3. Precursor Z => Molybdopterin. Precursor Z + 2 Thiocarboxy-[sulfur-carrier protein] <=> Molybdopterin + 2 Sulfur-carrier protein (R09395, EC 2.8.1.12). Catalysed by molybdopterin synthase catalytic subunit: B7495_07165.
4. Molybdopterin => Adenylated molybdopterin. Reaction R09726. No gene is listed for this step.
5. Adenylated molybdopterin => Molybdoenzyme molybdenum cofactor. Adenylated molybdopterin + Molybdate <=> Molybdoenzyme molybdenum cofactor + AMP + H2O (R09735, EC 2.10.1.1). Catalysed by molybdopterin molybdotransferase: B7495_05440, B7495_07180.

## Reaction sequence 14 (genes listed for only part of it)
1. Tetrahydrofolate => 5,10-Methylenetetrahydrofolate. 5,10-Methylenetetrahydrofolate + Glycine + H2O <=> Tetrahydrofolate + L-Serine (R00945, EC 2.1.2.1). Catalysed by glycine hydroxymethyltransferase: B7495_13805.
2. 5,10-Methylenetetrahydrofolate <=> 5,10-Methenyltetrahydrofolate. 5,10-Methylenetetrahydrofolate + NADP+ <=> 5,10-Methenyltetrahydrofolate + NADPH (R01220, EC 1.5.1.5). Catalysed by methylenetetrahydrofolate dehydrogenase (NADP+) / methenyltetrahydrofolate cyclohydrolase: B7495_13800.
3. 5,10-Methenyltetrahydrofolate <=> 10-Formyltetrahydrofolate. 5,10-Methenyltetrahydrofolate + H2O <=> 10-Formyltetrahydrofolate + H+ (R01655, EC 3.5.4.9). Catalysed by methylenetetrahydrofolate dehydrogenase (NADP+) / methenyltetrahydrofolate cyclohydrolase: B7495_13800.
4. 10-Formyltetrahydrofolate => Tetrahydrofolate. Reaction R00943. No gene is listed for this step.

## Reaction sequence 15 (genes listed for only part of it)
1. 5-Amino-6-(1-D-ribitylamino)uracil => 5-Amino-5-(4-hydroxybenzyl)-6-(D-ribitylimino)-5,6-dihydrouracil. Reaction R12161. No gene is listed for this step.
2. 5-Amino-5-(4-hydroxybenzyl)-6-(D-ribitylimino)-5,6-dihydrouracil => 7,8-Didemethyl-8-hydroxy-5-deazariboflavin. Reaction R12162. No gene is listed for this step.
3. New starting compound: (2S)-2-Phospholactate => (2S)-Lactyl-2-diphospho-5'-guanosine. (2S)-2-Phospholactate + GTP <=> (2S)-Lactyl-2-diphospho-5'-guanosine + Diphosphate (R09397, EC 2.7.7.68). Catalysed by 2-phospho-L-lactate/phosphoenolpyruvate guanylyltransferase: cofC (B7495_16090).
4. (2S)-Lactyl-2-diphospho-5'-guanosine + 7,8-Didemethyl-8-hydroxy-5-deazariboflavin => Coenzyme F420-0. Reaction R09398. No gene is listed for this step.
5. Coenzyme F420-0 => Coenzyme F420-1. Coenzyme F420-0 + GTP + L-Glutamate <=> Coenzyme F420-1 + GDP + Orthophosphate (R09399, EC 6.3.2.31). Catalysed by coenzyme F420-0:L-glutamate ligase / coenzyme F420-1:gamma-L-glutamate ligase: cofE (B7495_16095).
6. Coenzyme F420-1 => Coenzyme F420. Coenzyme F420-1 + GTP + L-Glutamate <=> Coenzyme F420 + GDP + Orthophosphate (R09400, EC 6.3.2.34). Catalysed by coenzyme F420-0:L-glutamate ligase / coenzyme F420-1:gamma-L-glutamate ligase: cofE.

## Reaction sequence 16 (genes listed for only part of it)
1. Glycine + NAD+ => ADP-5-ethyl-4-methylthiazole-2-carboxylate. Reaction R12026. No gene is listed for this step.
2. ADP-5-ethyl-4-methylthiazole-2-carboxylate => 2-(2-Carboxy-4-methylthiazol-5-yl)ethyl phosphate. Reaction R10711. No gene is listed for this step.
3. New starting compound: Aminoimidazole ribotide => 4-Amino-2-methyl-5-(phosphooxymethyl)pyrimidine. Reaction R03472. No gene is listed for this step.
4. 4-Amino-2-methyl-5-(phosphooxymethyl)pyrimidine => 4-Amino-5-hydroxymethyl-2-methylpyrimidine diphosphate. ATP + 4-Amino-2-methyl-5-(phosphooxymethyl)pyrimidine <=> ADP + 4-Amino-5-hydroxymethyl-2-methylpyrimidine diphosphate (R04509, EC 2.7.4.7). Catalysed by hydroxymethylpyrimidine/phosphomethylpyrimidine kinase: thiD (B7495_16825).
5. 4-Amino-5-hydroxymethyl-2-methylpyrimidine diphosphate + 2-(2-Carboxy-4-methylthiazol-5-yl)ethyl phosphate => Thiamin monophosphate. 4-Amino-5-hydroxymethyl-2-methylpyrimidine diphosphate + 2-(2-Carboxy-4-methylthiazol-5-yl)ethyl phosphate <=> Thiamin monophosphate + Diphosphate + CO2 (R10712, EC 2.5.1.3). Catalysed by thiamine-phosphate pyrophosphorylase: thiE (B7495_16830).
6. Thiamin monophosphate => Thiamin diphosphate. ATP + Thiamin monophosphate <=> ADP + Thiamin diphosphate (R00617, EC 2.7.4.16). Catalysed by thiamine-monophosphate kinase: thiL (B7495_10410).

## Further reactions
* Uroporphyrinogen III => Precorrin 2. 2 S-Adenosyl-L-methionine + Uroporphyrinogen III <=> 2 S-Adenosyl-L-homocysteine + Precorrin 2 (R03194, EC 2.1.1.107). Catalysed by uroporphyrin-III C-methyltransferase: cobA (B7495_05385), cobA (B7495_15840).
* Malonyl-[acp] methyl ester => 3-Ketoglutaryl-[acp] methyl ester. Malonyl-[acp] methyl ester + Malonyl-[acyl-carrier protein] <=> 3-Ketoglutaryl-[acp] methyl ester + CO2 + Acyl-carrier protein (R10115, EC 2.3.1.179). Catalysed by 3-oxoacyl-[acyl-carrier-protein] synthase II: B7495_04665, B7495_08160.
* 3-Ketoglutaryl-[acp] methyl ester => 3-Hydroxyglutaryl-[acp] methyl ester. 3-Ketoglutaryl-[acp] methyl ester + NADPH + H+ <=> 3-Hydroxyglutaryl-[acp] methyl ester + NADP+ (R10116, EC 1.1.1.100). Catalysed by 3-oxoacyl-[acyl-carrier protein] reductase: B7495_08730, B7495_13200, B7495_16550.
* Glutaryl-[acp] methyl ester => 3-Ketopimeloyl-[acp] methyl ester. Glutaryl-[acp] methyl ester + Malonyl-[acyl-carrier protein] <=> 3-Ketopimeloyl-[acp] methyl ester + CO2 + Acyl-carrier protein (R10119, EC 2.3.1.179). Catalysed by 3-oxoacyl-[acyl-carrier-protein] synthase II: B7495_04665, B7495_08160.
* 3-Ketopimeloyl-[acp] methyl ester => 3-Hydroxypimeloyl-[acp] methyl ester. 3-Ketopimeloyl-[acp] methyl ester + NADPH + H+ <=> 3-Hydroxypimeloyl-[acp] methyl ester + NADP+ (R10120, EC 1.1.1.100). Catalysed by 3-oxoacyl-[acyl-carrier protein] reductase: B7495_08730, B7495_13200, B7495_16550.
* 2-Methoxy-6-all-trans-polyprenyl-1,4-benzoquinol => 5-Methoxy-2-methyl-3-(all-trans-polyprenyl)benzene-1,4-diol. S-Adenosyl-L-methionine + 2-Methoxy-6-all-trans-polyprenyl-1,4-benzoquinol <=> S-Adenosyl-L-homocysteine + 5-Methoxy-2-methyl-3-(all-trans-polyprenyl)benzene-1,4-diol (R09737, EC 2.1.1.201). Catalysed by demethylmenaquinone methyltransferase / 2-methoxy-6-polyprenyl-1,4-benzoquinol methylase: B7495_01225.
* Cob(II)yrinate a,c diamide => Adenosyl cobyrinate a,c diamide. 2 ATP + 2 Cob(II)yrinate a,c diamide + [Reduced NADPH---hemoprotein reductase] <=> 2 Triphosphate + 2 Adenosyl cobyrinate a,c diamide + [Oxidized NADPH---hemoprotein reductase] (R12184, EC 2.5.1.17). Catalysed by cob(I)alamin adenosyltransferase: B7495_04260.
* 3-Hydroxy-L-kynurenine => 3-Hydroxyanthranilate. 3-Hydroxy-L-kynurenine + H2O <=> 3-Hydroxyanthranilate + L-Alanine (R02668, EC 3.7.1.3). Catalysed by kynureninase: B7495_15580.
* D-Fructose 6-phosphate => D-Mannose 6-phosphate. D-Mannose 6-phosphate <=> D-Fructose 6-phosphate (R00772, EC 5.3.1.8). Catalysed by mannose-6-phosphate isomerase: manA (B7495_03150).
* D-Glucose 1-phosphate => UDP-glucose. UTP + D-Glucose 1-phosphate <=> Diphosphate + UDP-glucose (R00289, EC 2.7.7.9). Catalysed by UTP--glucose-1-phosphate uridylyltransferase: galU (B7495_13290).
* UDP-glucose => UDP-glucuronate. UDP-glucose + H2O + 2 NAD+ <=> UDP-glucuronate + 2 NADH + 2 H+ (R00286, EC 1.1.1.22). Catalysed by UDPglucose 6-dehydrogenase: B7495_02430.
* 2-Oxo-3-hydroxy-4-phosphobutanoate <=> O-Phospho-4-hydroxy-L-threonine. O-Phospho-4-hydroxy-L-threonine + 2-Oxoglutarate <=> 2-Oxo-3-hydroxy-4-phosphobutanoate + L-Glutamate (R05085, EC 2.6.1.52). Catalysed by phosphoserine aminotransferase: B7495_13435.
* Pyridoxine phosphate => Pyridoxal phosphate. Pyridoxine phosphate + Oxygen <=> Hydrogen peroxide + Pyridoxal phosphate (R00278, EC 1.4.3.5). Catalysed by pyridoxamine 5'-phosphate oxidase: B7495_14960.
* (2R)-O-Phospho-3-sulfolactate => (2R)-3-Sulfolactate. (2R)-O-Phospho-3-sulfolactate + H2O <=> (2R)-3-Sulfolactate + Orthophosphate (R05789, EC 3.1.3.71). Catalysed by 2-phosphosulfolactate phosphatase: B7495_14685.
* 3-Aminopropanal => beta-Alanine. 3-Aminopropanal + NAD+ + H2O <=> beta-Alanine + NADH + H+ (R00904, EC 1.2.1.3). Catalysed by aldehyde dehydrogenase (NAD+): B7495_14240.
* D-Ribose 5-phosphate + D-Glyceraldehyde 3-phosphate + L-Glutamine => Pyridoxal phosphate. D-Ribose 5-phosphate + D-Glyceraldehyde 3-phosphate + L-Glutamine <=> Pyridoxal phosphate + L-Glutamate + 3 H2O + Orthophosphate (R10089, EC 4.3.3.6). Catalysed by pyridoxal 5'-phosphate synthase pdxS subunit: B7495_09265; pyridoxal 5'-phosphate synthase pdxT subunit: B7495_09260.
* Chorismate => 4-Amino-4-deoxychorismate. Chorismate + L-Glutamine <=> 4-Amino-4-deoxychorismate + L-Glutamate (R01716, EC 2.6.1.85). Catalysed by para-aminobenzoate synthetase component II: B7495_00080; para-aminobenzoate synthetase component I: B7495_07895.
* 4-Amino-4-deoxychorismate => 4-Aminobenzoate. 4-Amino-4-deoxychorismate <=> 4-Aminobenzoate + Pyruvate (R05553, EC 4.1.3.38). Catalysed by 4-amino-4-deoxychorismate lyase: B7495_13685.
* Phylloquinone => Phylloquinol. Phylloquinone + NADH + H+ <=> Phylloquinol + NAD+ (R03816, EC 1.6.5.2). Catalysed by NAD(P)H dehydrogenase (quinone): B7495_00860.
* Heme => Heme O. Heme + H2O + trans,trans-Farnesyl diphosphate <=> Heme O + Diphosphate (R07411, EC 2.5.1.141). Catalysed by heme o synthase: B7495_08790.
* GTP => 7,8-Dihydroneopterin 3'-triphosphate. GTP + H2O <=> 7,8-Dihydroneopterin 3'-triphosphate + Formate (R00424, EC 3.5.4.16). Catalysed by GTP cyclohydrolase IA: B7495_15160.
* 4-Methyl-5-(2-phosphooxyethyl)thiazole + 4-Amino-5-hydroxymethyl-2-methylpyrimidine diphosphate => Thiamin monophosphate. 4-Amino-5-hydroxymethyl-2-methylpyrimidine diphosphate + 4-Methyl-5-(2-phosphooxyethyl)thiazole <=> Diphosphate + Thiamin monophosphate (R03223, EC 2.5.1.3). Catalysed by thiamine-phosphate pyrophosphorylase: thiE.
* Menaquinone => Menaquinol. Menaquinone + H+ + NADH <=> Menaquinol + NAD+ (R02964, EC 1.6.5.2). Catalysed by NAD(P)H dehydrogenase (quinone): B7495_00860.
* NAD+ => NADP+. ATP + NAD+ <=> ADP + NADP+ (R00104, EC 2.7.1.23). Catalysed by NAD+ kinase: B7495_05930.
* Dihydrofolate <=> Folate. Dihydrofolate + NAD+ <=> Folate + NADH + H+ (R02235, EC 1.5.1.3). Catalysed by dihydrofolate reductase: B7495_06800.
* Folate => Tetrahydrofolate. Tetrahydrofolate + 2 NAD+ <=> Folate + 2 NADH + 2 H+ (R00937, EC 1.5.1.3). Catalysed by dihydrofolate reductase: B7495_06800.
* Tetrahydrofolate <=> THF-L-glutamate. ATP + Tetrahydrofolate + L-Glutamate <=> ADP + Orthophosphate + THF-L-glutamate (R00942, EC 6.3.2.17). Catalysed by dihydrofolate synthase / folylpolyglutamate synthase: B7495_09645.
* Folate => Tetrahydrofolate. Tetrahydrofolate + 2 NADP+ <=> Folate + 2 NADPH + 2 H+ (R00940, EC 1.5.1.3). Catalysed by dihydrofolate reductase: B7495_06800.
* Dihydrofolate <=> Folate. Dihydrofolate + NADP+ <=> Folate + NADPH + H+ (R02236, EC 1.5.1.3). Catalysed by dihydrofolate reductase: B7495_06800.
* Thiamine => 5-(2-Hydroxyethyl)-4-methylthiazole + 4-Amino-5-hydroxymethyl-2-methylpyrimidine. Thiamine + H2O <=> 4-Amino-5-hydroxymethyl-2-methylpyrimidine + 5-(2-Hydroxyethyl)-4-methylthiazole + H+ (R02133, EC 3.5.99.2). Catalysed by thiaminase (transcriptional activator TenA): B7495_16075.
* 4-Amino-5-hydroxymethyl-2-methylpyrimidine => 4-Amino-2-methyl-5-(phosphooxymethyl)pyrimidine. ATP + 4-Amino-5-hydroxymethyl-2-methylpyrimidine <=> ADP + 4-Amino-2-methyl-5-(phosphooxymethyl)pyrimidine (R03471, EC 2.7.1.49). Catalysed by hydroxymethylpyrimidine/phosphomethylpyrimidine kinase: thiD.
* 5-(2-Hydroxyethyl)-4-methylthiazole => 4-Methyl-5-(2-phosphooxyethyl)thiazole. ATP + 5-(2-Hydroxyethyl)-4-methylthiazole <=> ADP + 4-Methyl-5-(2-phosphooxyethyl)thiazole (R04448, EC 2.7.1.50). Catalysed by hydroxyethylthiazole kinase: B7495_16835.
* Enzyme N6-(dihydrolipoyl)lysine <=> Enzyme N6-(lipoyl)lysine. Enzyme N6-(dihydrolipoyl)lysine + NAD+ <=> Enzyme N6-(lipoyl)lysine + NADH + H+ (R07618, EC 1.8.1.4). Catalysed by dihydrolipoyl dehydrogenase: lpdA (B7495_08320).
* Pyridoxal <=> Pyridoxal phosphate. ATP + Pyridoxal <=> ADP + Pyridoxal phosphate (R00174, EC 2.7.1.35). Catalysed by pyridoxine kinase: B7495_06285.
* L-Methionine => S-Adenosyl-L-methionine. Orthophosphate + Diphosphate + S-Adenosyl-L-methionine <=> ATP + L-Methionine + H2O (R00177, EC 2.5.1.6). Catalysed by S-adenosylmethionine synthetase: B7495_09010.
* Nicotinamide => Nicotinate. Nicotinamide + H2O <=> Nicotinate + Ammonia (R01268, EC 3.5.1.19). Catalysed by nicotinamidase/pyrazinamidase: B7495_02605.
* Nicotinate => Nicotinate D-ribonucleotide. Nicotinate D-ribonucleotide + Diphosphate + ADP + Orthophosphate <=> Nicotinate + 5-Phospho-alpha-D-ribose 1-diphosphate + ATP + H2O + H+ (R01724, EC 6.3.4.21). Catalysed by nicotinate phosphoribosyltransferase: B7495_04660.
* Cob(I)alamin => Cobamide coenzyme. ATP + Cob(I)alamin <=> Triphosphate + Cobamide coenzyme (R01492, EC 2.5.1.17). Catalysed by cob(I)alamin adenosyltransferase: B7495_04260.
* Pyridoxine <=> Pyridoxine phosphate. ATP + Pyridoxine <=> ADP + Pyridoxine phosphate (R01909, EC 2.7.1.35). Catalysed by pyridoxine kinase: B7495_06285.
* L-Cysteine => [Enzyme]-S-sulfanylcysteine. [Enzyme]-cysteine + L-Cysteine <=> [Enzyme]-S-sulfanylcysteine + L-Alanine (R07460, EC 2.8.1.7). Catalysed by cysteine desulfurase: B7495_04525, B7495_10055.
* Octanoic acid => [Lipoyl-carrier protein E2]-N6-octanoyl-L-lysine. ATP + Octanoic acid + Lipoyl-carrier protein E2 <=> [Lipoyl-carrier protein E2]-N6-octanoyl-L-lysine + AMP + Diphosphate (R12429, EC 6.3.1.20). Catalysed by lipoate---protein ligase: B7495_00740.
* 7,8-Dihydrobiopterin => Tetrahydrobiopterin. Tetrahydrobiopterin + NADP+ <=> 7,8-Dihydrobiopterin + NADPH + H+ (R11765, EC 1.5.1.3). Catalysed by dihydrofolate reductase: B7495_06800.
* THF-polyglutamate <=> THF-polyglutamate. ATP + THF-polyglutamate(n) + L-Glutamate <=> ADP + Orthophosphate + THF-polyglutamate(n+1) (R04241, EC 6.3.2.17). Catalysed by dihydrofolate synthase / folylpolyglutamate synthase: B7495_09645.

The pathway described above: Biosynthesis of cofactors - Cryobacterium sp. LW097
KEGG pathway cry01240
Class: Pathway map

## Modules complete in this genome
* Riboflavin biosynthesis, plants and bacteria, GTP => riboflavin/FMN/FAD (M00125)
* Adenine ribonucleotide biosynthesis, IMP => ADP,ATP (M00049)
* Pyrimidine ribonucleotide biosynthesis, UMP => UDP/UTP,CDP/CTP (M00052)
* NAD biosynthesis, aspartate => quinolinate => NAD (M00115)
* Pantothenate biosynthesis, valine/L-aspartate => pantothenate (M00119)
* Coenzyme A biosynthesis, pantothenate => CoA (M00120)
* Lipoic acid biosynthesis, plants and bacteria, octanoyl-ACP => dihydrolipoyl-E2/H (M00881)
* Pyridoxal phosphate biosynthesis, R5P + glyceraldehyde-3P + glutamine => pyridoxal-P (M00916)
